One subsystem of Model Exported from COBRA Toolbox (Bhagyasri20/Bhagya-sri_projects), a genome-scale metabolic model of Homo sapiens: 335 reactions and 48 genes (part 2 of 2).

168. Mitochondrial Carrier (Mc) Tcdb:2.A.29.7.2
   H+ [cytoplasm] + Isocitric Acid [cytoplasm] + Succinate [mitochondrion] => H+ [mitochondrion] + Isocitric Acid [mitochondrion] + Succinate [cytoplasm]
   Genes: SLC25A1
   Evidence: PMID 14598172

169. Mitochondrial Carrier (Mc) Tcdb:2.A.29.7.2
   Phosphoenolpyruvate [cytoplasm] + Isocitric Acid [mitochondrion] => Phosphoenolpyruvate [mitochondrion] + Isocitric Acid [cytoplasm]
   Genes: SLC25A1
   Evidence: PMID 14598172

170. Mitochondrial Carrier (Mc) Tcdb:2.A.29.7.2
   H+ [cytoplasm] + (S)-Malate [mitochondrion] + Isocitric Acid [cytoplasm] => H+ [mitochondrion] + Isocitric Acid [mitochondrion] + (S)-Malate [cytoplasm]
   Genes: SLC25A1
   Evidence: PMID 14598172

171. Malate:Sulfite Antiport, Mitochondrial
   Sulfite [mitochondrion] + (S)-Malate [cytoplasm] <=> Sulfite [cytoplasm] + (S)-Malate [mitochondrion]
   Genes: SLC25A10
   Evidence: PMID 14598172, 4441366

172. Malate Transport, Mitochondrial
   Orthophosphate [mitochondrion] + (S)-Malate [cytoplasm] <=> Orthophosphate [cytoplasm] + (S)-Malate [mitochondrion]
   Genes: SLC25A10
   Evidence: PMID 14598172

173. Malate:Thiosulfate Antiport, Mitochondrial
   (S)-Malate [cytoplasm] + Thiosulfate [mitochondrion] <=> (S)-Malate [mitochondrion] + Thiosulfate [cytoplasm]
   Genes: SLC25A10
   Evidence: PMID 14598172, 4441366

174. Mitochondrial Carrier (Mc) Tcdb:2.A.29.7.2
   H+ [cytoplasm] + (S)-Malate [mitochondrion] + Cis-Aconitate [cytoplasm] => H+ [mitochondrion] + (S)-Malate [cytoplasm] + Cis-Aconitate [mitochondrion]
   Genes: SLC25A1
   Evidence: PMID 14598172

175. Transport of Malate via Oxal Acetate Antiport, Mitochondrial
   Oxaloacetate [cytoplasm] + (S)-Malate [mitochondrion] <=> (S)-Malate [cytoplasm] + Oxaloacetate [mitochondrion]
   Evidence: PMID 22041191
   Note: taken from adipocyte model

176. HMR 4964
   H+ [cytoplasm] + Citrate [cytoplasm] + (S)-Malate [mitochondrion] => H+ [mitochondrion] + Citrate [mitochondrion] + (S)-Malate [cytoplasm]
   Genes: SLC25A1
   Evidence: PMID 14598172, 18406340, 8132483, 16919238, 17173541

177. Mitochondrial Carrier (Mc) Tcdb:2.A.29.2.2
   Sulfite [mitochondrion] + Succinate [cytoplasm] <=> Sulfite [cytoplasm] + Succinate [mitochondrion]
   Genes: SLC25A10
   Evidence: PMID 10585886, 14598172, 4424886, 4441366, 5099217, 8329439

178. Mitochondrial Carrier (Mc) Tcdb:2.A.29.2.2
   Sulfite [mitochondrion] + Malonate [cytoplasm] <=> Sulfite [cytoplasm] + Malonate [mitochondrion]
   Genes: SLC25A10
   Evidence: PMID 10585886, 14598172, 4424886, 4441366, 5099217, 8329439

179. Mitochondrial Carrier (Mc) Tcdb:2.A.29.2.2
   Orthophosphate [mitochondrion] + Malonate [cytoplasm] <=> Orthophosphate [cytoplasm] + Malonate [mitochondrion]
   Genes: SLC25A10
   Evidence: PMID 10585886, 14598172, 4424886, 4441366, 5099217, 8329439

180. Mitochondrial Carrier (Mc) Tcdb:2.A.29.2.2
   Sulfate [mitochondrion] + Malonate [cytoplasm] <=> Sulfate [cytoplasm] + Malonate [mitochondrion]
   Genes: SLC25A10
   Evidence: PMID 10585886, 14598172, 4424886, 4441366, 5099217, 8329439

181. Mitochondrial Carrier (Mc) Tcdb:2.A.29.7.2
   H+ [cytoplasm] + Citrate [cytoplasm] + Succinate [mitochondrion] => H+ [mitochondrion] + Citrate [mitochondrion] + Succinate [cytoplasm]
   Genes: SLC25A1
   Evidence: PMID 14598172

182. Mitochondrial Carrier (Mc) Tcdb:2.A.29.7.2
   H+ [cytoplasm] + Isocitric Acid [cytoplasm] + Oxalate [mitochondrion] => H+ [mitochondrion] + Isocitric Acid [mitochondrion] + Oxalate [cytoplasm]
   Genes: SLC25A1
   Evidence: PMID 14598172

183. Mitochondrial Carrier (Mc) Tcdb:2.A.29.2.7
   Orthophosphate [mitochondrion] + Oxalate [cytoplasm] <=> Orthophosphate [cytoplasm] + Oxalate [mitochondrion]
   Genes: SLC25A10
   Evidence: PMID 10585886, 14598172, 4424886, 4441366, 5099217, 8329439

184. Mitochondrial Carrier (Mc) Tcdb:2.A.29.7.2
   H+ [cytoplasm] + Citrate [cytoplasm] + Oxalate [mitochondrion] => H+ [mitochondrion] + Citrate [mitochondrion] + Oxalate [cytoplasm]
   Genes: SLC25A1
   Evidence: PMID 14598172

185. Mitochondrial Carrier (Mc) Tcdb:2.A.29.7.2
   H+ [cytoplasm] + Cis-Aconitate [cytoplasm] + Oxalate [mitochondrion] => H+ [mitochondrion] + Oxalate [cytoplasm] + Cis-Aconitate [mitochondrion]
   Genes: SLC25A1
   Evidence: PMID 14598172

186. L-Glutamate Reversible Transport via Proton Symport, Mitochondrial
   H+ [cytoplasm] + L-Glutamate [cytoplasm] <=> H+ [mitochondrion] + L-Glutamate [mitochondrion]
   Genes: SLC25A18 or SLC25A12 or SLC25A22 or SLC25A13
   Evidence: PMID 14598172

187. Glycine Betaine Transport via Diffusion (Mitochondria to Cytosol)
   Glycine Betaine [mitochondrion] <=> Glycine Betaine [cytoplasm]
   Evidence: PMID 8443213

188. Transport of Glycerol
   Glycerol [cytoplasm] <=> Glycerol [mitochondrion]

189. H2O Transport, Mitochondrial
   H2O [cytoplasm] <=> H2O [mitochondrion]
   Genes: AQP8
   Evidence: PMID 15749715

190. Hydroxymethylglutaryl Coenzyme A Reversible Mitochondrial Transport
   Hydroxymethylglutaryl Coenzyme A [cytoplasm] <=> Hydroxymethylglutaryl Coenzyme A [mitochondrion]
   Evidence: PMID 14713247

191. Transport of Isoleucine, Mitochondrial
   L-Isoleucine [cytoplasm] <=> L-Isoleucine [mitochondrion]
   Evidence: PMID 11004451

192. Transport of L-Leucine, Mitochondrial
   L-Leucine [cytoplasm] <=> L-Leucine [mitochondrion]
   Evidence: PMID 11004451

193. Transport of L-Lactate, Mitochondrial
   H+ [cytoplasm] + (S)-Lactate [cytoplasm] => H+ [mitochondrion] + (S)-Lactate [mitochondrion]
   Genes: SLC16A1

194. Transport of Oxygen, (Diffusion)
   Oxygen [cytoplasm] <=> Oxygen [mitochondrion]
   Evidence: PMID 2551143

195. Ornithine Mitochondrial Transport via Proton Antiport
   H+ [cytoplasm] + Ornithine [mitochondrion] <=> H+ [mitochondrion] + Ornithine [cytoplasm]
   Genes: SLC25A2 or SLC25A15
   Evidence: PMID 14598172

196. Ornithine Mitochondrial Transport Exchange with Citruline
   H+ [cytoplasm] + Ornithine [mitochondrion] + L-Citrulline [cytoplasm] <=> H+ [mitochondrion] + Ornithine [cytoplasm] + L-Citrulline [mitochondrion]
   Genes: SLC25A15 or SLC25A2
   Evidence: PMID 14598172
   Note: TDV (ornithine carrier)

197. Citrulline Mitochondrial Transport via Proton Antiport
   L-Citrulline [mitochondrion] <=> L-Citrulline [cytoplasm]
   Genes: SLC25A2 or SLC25A15
   Evidence: PMID 14598172

198. Phosphatidylethanolamine Scramblase
   Phosphatidylethanolamine [cytoplasm] <=> Phosphatidylethanolamine [mitochondrion]

199. Phosphatidylethanolamine Flippase, EC 3.6.3.1
   H2O [cytoplasm] + ATP [cytoplasm] + Phosphatidylethanolamine [cytoplasm] => H+ [cytoplasm] + ADP [cytoplasm] + Orthophosphate [cytoplasm] + Phosphatidylethanolamine [mitochondrion]
   Genes: ATP8A1 or ATP10A
   Evidence: PMID 10198212, 10856717, 11353404

200. Transport of Heme
   Protoheme [mitochondrion] <=> Protoheme [cytoplasm]
   Note: TDV changed name to"tm" to indicate mitochondrial transport NCD

201. Transport of Pregnenolone, Mitochondrial
   Pregnenolone [cytoplasm] <=> Pregnenolone [mitochondrion]
   Note: unknown mechanism NJ

202. Phosphatidylserine Flippase
   H2O [cytoplasm] + ATP [cytoplasm] + Phosphatidylserine [cytoplasm] => H+ [cytoplasm] + ADP [cytoplasm] + Orthophosphate [cytoplasm] + Phosphatidylserine [mitochondrion]
   Genes: ATP8A1 or ATP10A
   Evidence: PMID 10198212, 10856717, 11353404

203. Pyruvate Mitochondrial Transport via Proton Symport
   H+ [cytoplasm] + Pyruvate [cytoplasm] => H+ [mitochondrion] + Pyruvate [mitochondrion]
   Genes: SLC16A1
   Evidence: PMID 14598172, 6987111
   Note: IF changed name from "tm" to "t2m" - NCD

204. Thiocyanate Transport via Diffusion, Mitochondrial
   Thiocyanate [mitochondrion] => Thiocyanate [cytoplasm]
   Evidence: PMID 6351723

205. Thymd Transport
   Thymidine [cytoplasm] <=> Thymidine [mitochondrion]
   Genes: SLC29A1
   Evidence: PMID 10722669, 12838422, 14607828

206. Valine Reversible Mitochondrial Transport
   L-Valine [cytoplasm] <=> L-Valine [mitochondrion]
   Evidence: PMID 11004451

207. Lipid, Flip-Flop Intracellular Transport
   5Beta-Cholestane-3Alpha,7Alpha,12Alpha-Triol [cytoplasm] <=> 5Beta-Cholestane-3Alpha,7Alpha,12Alpha-Triol [mitochondrion]
   Evidence: PMID 12840657

208. Mitochondrial Carrier (Mc) Tcdb:2.A.29.21.1
   GTP [cytoplasm] + GDP [mitochondrion] <=> GDP [cytoplasm] + GTP [mitochondrion]
   Genes: SLC25A6
   Evidence: PMID 11078702

209. Free Diffusion
   Ammonium [cytoplasm] <=> Ammonium [mitochondrion]
   Evidence: PMID 3888072

210. Active Transport
   Putrescine [mitochondrion] <=> Putrescine [cytoplasm]
   Evidence: PMID 1526979

211. Postulated Transport Reaction
   3-Phospho-D-Glycerate [mitochondrion] => 3-Phospho-D-Glycerate [cytoplasm]
   Evidence: PMID 4358819

212. Facilitated Diffusion
   Dgmp [mitochondrion] => Dgmp [cytoplasm]
   Evidence: PMID 14770309, 14770310

213. Facilitated Diffusion
   Folate [cytoplasm] => Folate [mitochondrion]
   Evidence: PMID 14739191, 14977409, 14998787, 16109384, 16171773, 16750224

214. Facilitated Diffusion
   Pantetheine [mitochondrion] <=> Pantetheine [cytoplasm]
   Evidence: PMID 15975683

215. Postulated Transport Reaction
   5Beta-Cholestane-3Alpha,7Alpha,26-Triol [mitochondrion] <=> 5Beta-Cholestane-3Alpha,7Alpha,26-Triol [cytoplasm]
   Evidence: PMID 10884298, 6469982

216. Vesicular Transport
   L-Tyrosine [cytoplasm] => L-Tyrosine [mitochondrion]
   Evidence: PMID 10049700, 10574970, 11389679, 11557028, 11564694, 12824232, 12930836, 14574404, 16288981, 911815

217. Facilitated Diffusion
   Deoxythymidine-5'-Phosphate [cytoplasm] <=> Deoxythymidine-5'-Phosphate [mitochondrion]
   Evidence: PMID 17124168

218. Biosynthesis of Steroids Enzyme Catalyzed
   2 H2O + 4Alpha-Methylzymosterol => 6 H+ + CO2 + Zymosterol  (endoplasmic_reticulum)
   Evidence: PMID 11108725

219. Postulated Transport Reaction
   Propanoyl Coenzyme A [cytoplasm] <=> Propanoyl Coenzyme A [mitochondrion]
   Evidence: PMID 8584017

220. Transport Reaction
   L-Serine [cytoplasm] => L-Serine [mitochondrion]
   Evidence: PMID 12930836, 16288981, 911815

221. Transport Reaction
   L-Methionine [cytoplasm] => L-Methionine [mitochondrion]
   Evidence: PMID 12930836, 16288981, 911815

222. Transport Reaction
   L-Cysteine [cytoplasm] => L-Cysteine [mitochondrion]
   Evidence: PMID 12930836, 16288981, 911815

223. Transport Reaction
   H+ [cytoplasm] + L-Phenylalanine [cytoplasm] => H+ [mitochondrion] + L-Phenylalanine [mitochondrion]
   Evidence: PMID 17603022, 6240978, 7876265

224. Postulated Transport Reaction
   Palmitoleyl Coenzyme A [cytoplasm] <=> Palmitoleyl Coenzyme A [mitochondrion]

225. Major Facilitator (Mfs) Tcdb:2.A.1.4.7
   Orthophosphate [mitochondrion] + Glycerol 3-Phosphate [cytoplasm] => Orthophosphate [cytoplasm] + Glycerol 3-Phosphate [mitochondrion]
   Genes: SLC37A1
   Evidence: PMID 12811562

226. Postulated Transport Reaction
   L-2-Aminoadipate [mitochondrion] + L-Allysine [cytoplasm] <=> L-2-Aminoadipate [cytoplasm] + L-Allysine [mitochondrion]
   Evidence: PMID 10049700, 10574970, 11389679, 11557028, 11564694, 12824232, 12930836, 14574404, 16288981, 911815

227. Transport of Dihydroxyacetone Phosphate into Cytosol
   Dihydroxyacetone Phosphate [mitochondrion] => Dihydroxyacetone Phosphate [cytoplasm]

228. Transport of NAD into Mitochondria
   NAD+ [cytoplasm] <=> NAD+ [mitochondrion]

229. Diphopshate Transporter, Mitochondrial
   Diphosphate [cytoplasm] <=> Diphosphate [mitochondrion]
   Note: added during gap-filling.

230. Transport of Ubiquinone into Mitochondria
   Ubiquinone-10 [cytoplasm] <=> Ubiquinone-10 [mitochondrion]

231. Transport of N-Acetylmethionine, Intracellular
   N-Acetylmethionine [cytoplasm] <=> N-Acetylmethionine [mitochondrion]
   Evidence: PMID 15337171, 21554324

232. Transport of L-Saccharopinate, Intracellular
   L-Saccharopinate [cytoplasm] <=> L-Saccharopinate [mitochondrion]
   Note: no evidence for such reaction,diffusion is assumed.

233. Transport of Glycolate, Mitochondrial
   Glycolate [mitochondrion] <=> Glycolate [cytoplasm]
   Note: Glycolic acid (or hydroxyacetic acid) is the smallest alpha-hydroxy acid (AHA). In its pure form, glycolic acid is a colorless crystalline solid. Due to its excellent capability to penetrate skin, glycolic acid finds applications in skin care products, most often as a chemical peel. Glycolic acid is also used for tattoo removal.

234. Transport of Phenylacetylglycine, Mitochondrial
   Phenylacetylglycine [mitochondrion] <=> Phenylacetylglycine [cytoplasm]
   Note: No evidence found for such reaction, added for resolving deadend

235. Intracellular Transport of Pacald
   Phenylacetaldehyde [cytoplasm] <=> Phenylacetaldehyde [mitochondrion]
   Note: No evidence found for such reaction, added for resolving deadend

236. Transport of Phosphatidate, Mitochondrial
   Phosphatidate [cytoplasm] <=> Phosphatidate [mitochondrion]
   Evidence: PMID 22041191
   Note: taken from adipocyte model

237. Transport of 2-Methyl-3-Oxopropanoate, Mitochondrial
   2-Methyl-3-Oxopropanoate [cytoplasm] => 2-Methyl-3-Oxopropanoate [mitochondrion]
   Evidence: PMID 22041191
   Note: taken from adipocyte model

238. Transport of 3-Hydroxypropionate, Mitochondrial
   3-Hydroxypropionate [cytoplasm] <=> 3-Hydroxypropionate [mitochondrion]

239. Transport of N-Acetyl-L-Glutamate, Mitochondrial
   N-Acetyl-L-Glutamate [cytoplasm] <=> N-Acetyl-L-Glutamate [mitochondrion]

240. Transport of Lipoamide, Mitochondrial
   H+ [mitochondrion] + Lipoamide [mitochondrion] <=> H+ [cytoplasm] + Lipoamide [cytoplasm]

241. Formiminotetrahydrofolate Cyclodeaminase (Ec 4.3.1.4), EC 3.2.1.18
   2 H+ + 5-Formiminotetrahydrofolate <=> Ammonium + 5,10-Methenyltetrahydrofolate  (cytoplasm)
   Genes: FTCD or FTCD
   Evidence: PMID 22041191
   Note: taken from adipocyte model

242. Transport of Phenylpyruvate via Proton Symport, Mitochondrial
   H+ [mitochondrion] + Keto-Phenylpyruvate [mitochondrion] <=> H+ [cytoplasm] + Keto-Phenylpyruvate [cytoplasm]
   Genes: MPC1 and MPC2
   Evidence: PMID 22883228, 25748677
   Note: The authors conclude that mMpc1 and mMpc2 are essential components of the MPC in mammalian mitochondrial. Later it was determined that transport occurs primarily with symport of proton. Our current understanding is that two proteins, mitochondrial pyruvate carriers MPC1 and MPC2, form a hetero-oligomeric complex in the IMM to facilitate pyruvate transport. This step is required for mitochondrial pyruvate oxidation and carboxylation-critical reactions in intermediary metabolism that are dysregulated in several common diseases.

243. Transport of 2-Methyl-3-Oxo-Valerate, Mitochondrial
   2-Methyl-3-Oxo-Valerate [mitochondrion] => 2-Methyl-3-Oxo-Valerate [cytoplasm]
   Note: no evidence found for such a reaction, difussion is assumed, as detected in urine (HMDB00408).

244. Transport of 7Z, 10Z-Hexadecadienoic Acid into Cytosol
   H+ [cytoplasm] + 7Z,10Z-Hexadecadienoic Acid [mitochondrion] => H+ [mitochondrion] + 7Z,10Z-Hexadecadienoic Acid [cytoplasm]
   Genes: UCP1
   Evidence: PMID 20388489, 18628202, 11446442, 10428973

245. Transport of 7, 10, 13-Hexadecatrienoic Acid into Cytosol
   H+ [cytoplasm] + (Z,Z,Z)-7,10,13-Hexadecatrienoic Acid [mitochondrion] => H+ [mitochondrion] + (Z,Z,Z)-7,10,13-Hexadecatrienoic Acid [cytoplasm]
   Genes: UCP1
   Evidence: PMID 20388489, 18628202, 11446442, 10428973

246. Transport of Trans-Delta-2-Heptadecanoic Acid, Mitochondrial
   H+ [cytoplasm] + Trans-Delta-2-Heptadecanoic Acid [mitochondrion] => H+ [mitochondrion] + Trans-Delta-2-Heptadecanoic Acid [cytoplasm]
   Genes: UCP1
   Evidence: PMID 20388489, 18628202, 11446442, 10428973

247. Transport of 5, 8, 11, 14, 17-Eicosapentenoic Acid, Mitochondrial
   H+ [cytoplasm] + 5,8,11,14,17-Eicosapentenoic Acid [mitochondrion] => H+ [mitochondrion] + 5,8,11,14,17-Eicosapentenoic Acid [cytoplasm]
   Genes: UCP1
   Evidence: PMID 20388489, 18628202, 11446442, 10428973

248. Transport of N-Acetyl-L-Cysteine into Cytosol
   N-Acetyl-L-Cysteine [mitochondrion] <=> N-Acetyl-L-Cysteine [cytoplasm]
   Note: NAC (N-acetyl-L-cysteine), however, is a membrane-permeable cysteine precursor that does not require active transport and delivers cysteine to the cell in a unique way (Fig. 1) (Sen 1997). After free NAC enters a cell, it is rapidly hydrolyzed to release cysteine, a precursor of GSH. GSH is synthesized by the coactions of c-glutamylcysteine synthetase and GSH synthetase. The synthesis of GSH is limited by the availability of substrates

249. Fatty Acid Intracellular Transport, Mitochondrial
   (9Z,12Z,15Z,18Z)-Tetracosatetraenoyl Coenzyme A [cytoplasm] <=> (9Z,12Z,15Z,18Z)-Tetracosatetraenoyl Coenzyme A [mitochondrion]

250. Fatty Acid Intracellular Transport, Mitochondrial
   Tetracosa-6,9,12,15,18-All-Cis-Pentaenoyl Coenzyme A [cytoplasm] <=> Tetracosa-6,9,12,15,18-All-Cis-Pentaenoyl Coenzyme A [mitochondrion]

251. Fatty Acid Intracellular Transport, Mitochondrial
   (9Z,12Z,15Z,18Z,21Z)-Tetracosapentaenoyl Coenzyme A [cytoplasm] <=> (9Z,12Z,15Z,18Z,21Z)-Tetracosapentaenoyl Coenzyme A [mitochondrion]

252. HMR 0166
   Pentanoyl Coenzyme A [cytoplasm] <=> Pentanoyl Coenzyme A [mitochondrion]

253. HMR 0172
   Heptanoyl Coenzyme A [cytoplasm] <=> Heptanoyl Coenzyme A [mitochondrion]

254. HMR 0178
   Nonanoyl Coenzyme A [cytoplasm] <=> Nonanoyl Coenzyme A [mitochondrion]

255. HMR 0185
   Undecanoyl Coenzyme A [cytoplasm] <=> Undecanoyl Coenzyme A [mitochondrion]

256. HMR 0587
   Cardiolipin [cytoplasm] <=> Cardiolipin [mitochondrion]

257. HMR 0962
   5(S)-Hydroperoxyeicosatetraenoic Acid [cytoplasm] <=> 5(S)-Hydroperoxyeicosatetraenoic Acid [mitochondrion]

258. HMR 1243
   20-COOH-10,11-Dihydro-Leukotriene B4 [cytoplasm] <=> 20-COOH-10,11-Dihydro-Leukotriene B4 [mitochondrion]

259. HMR 1284
   10,11-Dihydro-12-Epi-Leukotriene B4 [cytoplasm] <=> 10,11-Dihydro-12-Epi-Leukotriene B4 [mitochondrion]

260. Cholate Coenzyme A Ligase
   3Alpha,7Alpha,12Alpha-Trihydroxy-5Beta-Cholestanoate [cytoplasm] <=> 3Alpha,7Alpha,12Alpha-Trihydroxy-5Beta-Cholestanoate [mitochondrion]
   Genes: SLC27A5 or SLC27A2
   Evidence: PMID 12543708

261. 7Alpha-Hydroxycholest-4-En-3-One 12Alpha-Hydroxylase
   (25R)-3Alpha,7Alpha,12Alpha-Trihydroxy-5Beta-Cholestan-26-Oyl Coenzyme A [cytoplasm] <=> (25R)-3Alpha,7Alpha,12Alpha-Trihydroxy-5Beta-Cholestan-26-Oyl Coenzyme A [mitochondrion]
   Genes: CYP8B1
   Evidence: PMID 12543708

262. Cholate Coenzyme A Ligase
   Cholate [mitochondrion] => Cholate [cytoplasm]
   Genes: SLC27A5 or SLC27A2
   Evidence: PMID 12543708

263. HMR 1744
   5Beta-Cholestan-3Alpha,7Alpha,12Alpha,24(S)-Tetrol [cytoplasm] => 5Beta-Cholestan-3Alpha,7Alpha,12Alpha,24(S)-Tetrol [mitochondrion]
   Evidence: PMID 12543708

264. HMR 1745
   5Beta-Cholestane-3Alpha,7Alpha,24-Triol [cytoplasm] => 5Beta-Cholestane-3Alpha,7Alpha,24-Triol [mitochondrion]
   Evidence: PMID 12543708

265. HMR 1752
   TetraHCA [mitochondrion] => TetraHCA [cytoplasm]
   Evidence: PMID 12543708

266. HMR 1753
   3,7,24THCA [mitochondrion] => 3,7,24THCA [cytoplasm]
   Evidence: PMID 12543708

267. HMR 1764
   27-Hydroxycholesterol [cytoplasm] <=> 27-Hydroxycholesterol [mitochondrion]

268. HMR 2127
   Calcitriol [cytoplasm] <=> Calcitriol [mitochondrion]

269. HMR 3864
   H+ [cytoplasm] + L-Glutamate [cytoplasm] + 3-Sulfino-L-Alanine [mitochondrion] => H+ [mitochondrion] + L-Glutamate [mitochondrion] + 3-Sulfino-L-Alanine [cytoplasm]
   Genes: SLC25A13 or SLC25A12

270. Cysteinesulfinate-Aspartate Mitochondrial Shuttle
   3-Sulfino-L-Alanine [mitochondrion] + L-Aspartate [cytoplasm] <=> 3-Sulfino-L-Alanine [cytoplasm] + L-Aspartate [mitochondrion]
   Genes: SLC25A13 or SLC25A12
   Evidence: PMID 14598172, 486467

271. Aspartate-Glutamate Mitochondrial Shuttle
   H+ [cytoplasm] + L-Glutamate [cytoplasm] + L-Aspartate [mitochondrion] => H+ [mitochondrion] + L-Glutamate [mitochondrion] + L-Aspartate [cytoplasm]
   Genes: SLC25A12 or SLC25A13
   Evidence: PMID 14598172

272. HMR 4266
   Nicotinamide Ribotide [cytoplasm] <=> Nicotinamide Ribotide [mitochondrion]

273. HMR 4756
   Protoporphyrin [cytoplasm] <=> Protoporphyrin [mitochondrion]
   Genes: ABCB6

274. HMR_5101
   H+ [cytoplasm] + L-Glutamine [cytoplasm] => H+ [mitochondrion] + L-Glutamine [mitochondrion]
   Evidence: PMID 11004451, 2015813

275. HMR_5420
   Iron (Fe2+) [cytoplasm] => Iron (Fe2+) [mitochondrion]
   Genes: SLC25A37 or SLC25A28

276. HMR 6408
   H+ [cytoplasm] + Dihydrolipoamide [cytoplasm] <=> H+ [mitochondrion] + Dihydrolipoamide [mitochondrion]

277. HMR 7757
   H+ [cytoplasm] + Succinyl Coenzyme A [cytoplasm] <=> H+ [mitochondrion] + Succinyl Coenzyme A [mitochondrion]
   Genes: DBI

278. HMR 7758
   H+ [cytoplasm] + Choloyl Coenzyme A [cytoplasm] <=> H+ [mitochondrion] + Choloyl Coenzyme A [mitochondrion]
   Genes: DBI

279. HMR_8475
   Deoxycytidine [cytoplasm] <=> Deoxycytidine [mitochondrion]
   Genes: SLC29A1 or SLC29A2
   Evidence: PMID 12838422, 12006583, 14747464, 16595656, 17187757, 17279066, 7479738

280. HMR 8505
   (S)-Lactaldehyde [cytoplasm] <=> (S)-Lactaldehyde [mitochondrion]

281. HMR 8510
   (R)-S-Lactoylglutathionate [cytoplasm] <=> (R)-S-Lactoylglutathionate [mitochondrion]

282. HMR_8562
   Indol-3-Ylacetaldehyde [cytoplasm] <=> Indol-3-Ylacetaldehyde [mitochondrion]

283. HMR 8776
   3-Hydroxypyruvate [cytoplasm] <=> 3-Hydroxypyruvate [mitochondrion]

284. HMR_9676
   Indole-3-Acetate [mitochondrion] <=> Indole-3-Acetate [cytoplasm]

285. 1A25HVITD2tm
   1-Alpha,25-Dihydroxyvitamin D2 [mitochondrion] <=> 1-Alpha,25-Dihydroxyvitamin D2 [cytoplasm]

286. DCMPtm
   Deoxycytidylic Acid [mitochondrion] <=> Deoxycytidylic Acid [cytoplasm]

287. Htmi
   H+ [unknownCompartment4] => H+ [mitochondrion]
   Genes: SLC25A14 or UCP3 or UCP3 or UCP2 or SLC25A14 or UCP1 or SLC25A27

288. Transport of dADP via dCDP Antiport
   Deoxyadenosine Diphosphate [cytoplasm] + Deoxycytidine-5'-Diphosphate [mitochondrion] => Deoxycytidine-5'-Diphosphate [cytoplasm] + Deoxyadenosine Diphosphate [mitochondrion]
   Genes: SLC25A19
   Evidence: PMID 11226231

289. Transport of dUDP via dADP Antiport
   Deoxyadenosine Diphosphate [mitochondrion] + Deoxyuridine-5'-Diphosphate [cytoplasm] => Deoxyadenosine Diphosphate [cytoplasm] + Deoxyuridine-5'-Diphosphate [mitochondrion]
   Genes: SLC25A19
   Evidence: PMID 11226231

290. Transport of dADP via dGDP Antiport
   Deoxyadenosine Diphosphate [cytoplasm] + Deoxyguanosine-5'-Diphosphate [mitochondrion] => Deoxyguanosine-5'-Diphosphate [cytoplasm] + Deoxyadenosine Diphosphate [mitochondrion]
   Genes: SLC25A19
   Evidence: PMID 11226231

291. Transport of dTDP via dADP Antiport
   Deoxyadenosine Diphosphate [mitochondrion] + Deoxythymidine-5'-Diphosphate [cytoplasm] => Deoxyadenosine Diphosphate [cytoplasm] + Deoxythymidine-5'-Diphosphate [mitochondrion]
   Genes: SLC25A19
   Evidence: PMID 11226231

292. Transport of dADP via ADP Antiport
   ADP [mitochondrion] + Deoxyadenosine Diphosphate [cytoplasm] => ADP [cytoplasm] + Deoxyadenosine Diphosphate [mitochondrion]
   Genes: SLC25A19
   Evidence: PMID 11226231

293. Transport of dUTP via dADP Antiport
   Deoxyadenosine Diphosphate [mitochondrion] + Deoxyuridine-5'-Triphosphate [cytoplasm] => Deoxyadenosine Diphosphate [cytoplasm] + Deoxyuridine-5'-Triphosphate [mitochondrion]
   Genes: SLC25A19
   Evidence: PMID 11226231

294. Transport of dADP via ATP Antiport
   ATP [mitochondrion] + Deoxyadenosine Diphosphate [cytoplasm] => ATP [cytoplasm] + Deoxyadenosine Diphosphate [mitochondrion]
   Genes: SLC25A19
   Evidence: PMID 11226231

295. Transport of dTTP via dADP Antiport
   Deoxyadenosine Diphosphate [mitochondrion] + Deoxythymidine-5'-Triphosphate [cytoplasm] => Deoxyadenosine Diphosphate [cytoplasm] + Deoxythymidine-5'-Triphosphate [mitochondrion]
   Genes: SLC25A19
   Evidence: PMID 11226231

296. Transport of dCTP via dADP Antiport
   Deoxycytidine-5'-Triphosphate [cytoplasm] + Deoxyadenosine Diphosphate [mitochondrion] => Deoxyadenosine Diphosphate [cytoplasm] + Deoxycytidine-5'-Triphosphate [mitochondrion]
   Genes: SLC25A19
   Evidence: PMID 11226231

297. Transport of dGTP via dADP Antiport
   Deoxyguanosine-5'-Triphosphate [cytoplasm] + Deoxyadenosine Diphosphate [mitochondrion] => Deoxyadenosine Diphosphate [cytoplasm] + Deoxyguanosine-5'-Triphosphate [mitochondrion]
   Genes: SLC25A19
   Evidence: PMID 11226231

298. Transport of dATP via dADP Antiport
   Deoxyadenosine Triphosphate [cytoplasm] + Deoxyadenosine Diphosphate [mitochondrion] => Deoxyadenosine Diphosphate [cytoplasm] + Deoxyadenosine Triphosphate [mitochondrion]
   Genes: SLC25A19
   Evidence: PMID 11226231

299. Transport of dUDP via dTDP Antiport
   Deoxythymidine-5'-Diphosphate [mitochondrion] + Deoxyuridine-5'-Diphosphate [cytoplasm] => Deoxythymidine-5'-Diphosphate [cytoplasm] + Deoxyuridine-5'-Diphosphate [mitochondrion]
   Genes: SLC25A19
   Evidence: PMID 11226231

300. Transport of dTDP via ATP Antiport
   ATP [mitochondrion] + Deoxythymidine-5'-Diphosphate [cytoplasm] => ATP [cytoplasm] + Deoxythymidine-5'-Diphosphate [mitochondrion]
   Genes: SLC25A19
   Evidence: PMID 11226231

301. Transport of dUTP via dTDP Antiport
   Deoxythymidine-5'-Diphosphate [mitochondrion] + Deoxyuridine-5'-Triphosphate [cytoplasm] => Deoxythymidine-5'-Diphosphate [cytoplasm] + Deoxyuridine-5'-Triphosphate [mitochondrion]
   Genes: SLC25A19
   Evidence: PMID 11226231

302. Transport of dTDP via ADP Antiport
   ADP [mitochondrion] + Deoxythymidine-5'-Diphosphate [cytoplasm] => ADP [cytoplasm] + Deoxythymidine-5'-Diphosphate [mitochondrion]
   Genes: SLC25A19
   Evidence: PMID 11226231

303. Transport of dTTP via dTDP Antiport
   Deoxythymidine-5'-Diphosphate [mitochondrion] + Deoxythymidine-5'-Triphosphate [cytoplasm] => Deoxythymidine-5'-Triphosphate [mitochondrion] + Deoxythymidine-5'-Diphosphate [cytoplasm]
   Genes: SLC25A19
   Evidence: PMID 11226231

304. Transport of dTDP via dGTP Antiport
   Deoxyguanosine-5'-Diphosphate [mitochondrion] + Deoxythymidine-5'-Diphosphate [cytoplasm] => Deoxyguanosine-5'-Diphosphate [cytoplasm] + Deoxythymidine-5'-Diphosphate [mitochondrion]
   Genes: SLC25A19
   Evidence: PMID 11226231

305. Transport of dGDP via ATP Antiport
   ATP [mitochondrion] + Deoxyguanosine-5'-Diphosphate [cytoplasm] => ATP [cytoplasm] + Deoxyguanosine-5'-Diphosphate [mitochondrion]
   Genes: SLC25A19
   Evidence: PMID 11226231

306. Transport of dUDP via dGDP Antiport
   Deoxyguanosine-5'-Diphosphate [mitochondrion] + Deoxyuridine-5'-Diphosphate [cytoplasm] => Deoxyguanosine-5'-Diphosphate [cytoplasm] + Deoxyuridine-5'-Diphosphate [mitochondrion]
   Genes: SLC25A19
   Evidence: PMID 11226231

307. Mitochondrial Carrier (Mc) Tcdb:2.A.29.16.1
   ADP [mitochondrion] + Deoxyguanosine-5'-Diphosphate [cytoplasm] => ADP [cytoplasm] + Deoxyguanosine-5'-Diphosphate [mitochondrion]
   Genes: SLC25A19
   Evidence: PMID 14598172

308. Transport of dCDP via dGDP Antiport
   Deoxycytidine-5'-Diphosphate [cytoplasm] + Deoxyguanosine-5'-Diphosphate [mitochondrion] => Deoxyguanosine-5'-Diphosphate [cytoplasm] + Deoxycytidine-5'-Diphosphate [mitochondrion]
   Genes: SLC25A19
   Evidence: PMID 11226231

309. Transport of dUDP via dCDP Antiport
   Deoxycytidine-5'-Diphosphate [mitochondrion] + Deoxyuridine-5'-Diphosphate [cytoplasm] => Deoxycytidine-5'-Diphosphate [cytoplasm] + Deoxyuridine-5'-Diphosphate [mitochondrion]
   Genes: SLC25A19
   Evidence: PMID 11226231

310. Transport of dCDP via ADP Antiport
   ADP [mitochondrion] + Deoxycytidine-5'-Diphosphate [cytoplasm] => ADP [cytoplasm] + Deoxycytidine-5'-Diphosphate [mitochondrion]
   Genes: SLC25A19
   Evidence: PMID 11226231

311. Transport of dTDP via dCDP Antiport
   Deoxycytidine-5'-Diphosphate [mitochondrion] + Deoxythymidine-5'-Diphosphate [cytoplasm] => Deoxycytidine-5'-Diphosphate [cytoplasm] + Deoxythymidine-5'-Diphosphate [mitochondrion]
   Genes: SLC25A19
   Evidence: PMID 11226231

312. Transport of dCDP via ATP Antiport
   ATP [mitochondrion] + Deoxycytidine-5'-Diphosphate [cytoplasm] => ATP [cytoplasm] + Deoxycytidine-5'-Diphosphate [mitochondrion]
   Genes: SLC25A19
   Evidence: PMID 11226231

313. Transport of dATP via dCDP Antiport
   Deoxyadenosine Triphosphate [cytoplasm] + Deoxycytidine-5'-Diphosphate [mitochondrion] => Deoxycytidine-5'-Diphosphate [cytoplasm] + Deoxyadenosine Triphosphate [mitochondrion]
   Genes: SLC25A19
   Evidence: PMID 11226231

314. Transport of dUTP via dCDP Antiport
   Deoxycytidine-5'-Diphosphate [mitochondrion] + Deoxyuridine-5'-Triphosphate [cytoplasm] => Deoxycytidine-5'-Diphosphate [cytoplasm] + Deoxyuridine-5'-Triphosphate [mitochondrion]
   Genes: SLC25A19
   Evidence: PMID 11226231

315. Transport of dTTP via dCDP Antiport
   Deoxycytidine-5'-Diphosphate [mitochondrion] + Deoxythymidine-5'-Triphosphate [cytoplasm] => Deoxycytidine-5'-Diphosphate [cytoplasm] + Deoxythymidine-5'-Triphosphate [mitochondrion]
   Genes: SLC25A19
   Evidence: PMID 11226231

316. Transport of dCTP via dCDP Antiport
   Deoxycytidine-5'-Triphosphate [cytoplasm] + Deoxycytidine-5'-Diphosphate [mitochondrion] => Deoxycytidine-5'-Diphosphate [cytoplasm] + Deoxycytidine-5'-Triphosphate [mitochondrion]
   Genes: SLC25A19
   Evidence: PMID 11226231

317. Transport of dGTP via dCDP Antiport
   Deoxyguanosine-5'-Triphosphate [cytoplasm] + Deoxycytidine-5'-Diphosphate [mitochondrion] => Deoxycytidine-5'-Diphosphate [cytoplasm] + Deoxyguanosine-5'-Triphosphate [mitochondrion]
   Genes: SLC25A19
   Evidence: PMID 11226231

318. Transport of dATP via dTDP Antiport
   Deoxyadenosine Triphosphate [cytoplasm] + Deoxythymidine-5'-Diphosphate [mitochondrion] => Deoxyadenosine Triphosphate [mitochondrion] + Deoxythymidine-5'-Diphosphate [cytoplasm]
   Genes: SLC25A19
   Evidence: PMID 11226231

319. Transport of dGTP via dTDP Antiport
   Deoxyguanosine-5'-Triphosphate [cytoplasm] + Deoxythymidine-5'-Diphosphate [mitochondrion] => Deoxyguanosine-5'-Triphosphate [mitochondrion] + Deoxythymidine-5'-Diphosphate [cytoplasm]
   Genes: SLC25A19
   Evidence: PMID 11226231

320. Transport of dUTP via dUDP Antiport
   Deoxyuridine-5'-Diphosphate [mitochondrion] + Deoxyuridine-5'-Triphosphate [cytoplasm] => Deoxyuridine-5'-Diphosphate [cytoplasm] + Deoxyuridine-5'-Triphosphate [mitochondrion]
   Genes: SLC25A19
   Evidence: PMID 11226231

321. Transport of dUDP via ADP Antiport
   ADP [mitochondrion] + Deoxyuridine-5'-Diphosphate [cytoplasm] => ADP [cytoplasm] + Deoxyuridine-5'-Diphosphate [mitochondrion]
   Genes: SLC25A19
   Evidence: PMID 11226231

322. Transport of dTTP via dUDP Antiport
   Deoxyuridine-5'-Diphosphate [mitochondrion] + Deoxythymidine-5'-Triphosphate [cytoplasm] => Deoxythymidine-5'-Triphosphate [mitochondrion] + Deoxyuridine-5'-Diphosphate [cytoplasm]
   Genes: SLC25A19
   Evidence: PMID 11226231

323. Transport of dUDP via ATP Antiport
   ATP [mitochondrion] + Deoxyuridine-5'-Diphosphate [cytoplasm] => ATP [cytoplasm] + Deoxyuridine-5'-Diphosphate [mitochondrion]
   Genes: SLC25A19
   Evidence: PMID 11226231

324. Transport of dATP via dUDP Antiport
   Deoxyadenosine Triphosphate [cytoplasm] + Deoxyuridine-5'-Diphosphate [mitochondrion] => Deoxyadenosine Triphosphate [mitochondrion] + Deoxyuridine-5'-Diphosphate [cytoplasm]
   Genes: SLC25A19
   Evidence: PMID 11226231

325. Transport of dCTP via dUDP Antiport
   Deoxycytidine-5'-Triphosphate [cytoplasm] + Deoxyuridine-5'-Diphosphate [mitochondrion] => Deoxycytidine-5'-Triphosphate [mitochondrion] + Deoxyuridine-5'-Diphosphate [cytoplasm]
   Genes: SLC25A19
   Evidence: PMID 11226231

326. Transport of dGTP via dUDP Antiport
   Deoxyguanosine-5'-Triphosphate [cytoplasm] + Deoxyuridine-5'-Diphosphate [mitochondrion] => Deoxyguanosine-5'-Triphosphate [mitochondrion] + Deoxyuridine-5'-Diphosphate [cytoplasm]
   Genes: SLC25A19
   Evidence: PMID 11226231

327. Transport of dUTP via dGDP Antiport
   Deoxyguanosine-5'-Diphosphate [mitochondrion] + Deoxyuridine-5'-Triphosphate [cytoplasm] => Deoxyguanosine-5'-Diphosphate [cytoplasm] + Deoxyuridine-5'-Triphosphate [mitochondrion]
   Genes: SLC25A19
   Evidence: PMID 11226231

328. Transport of dTTP via dGDP Antiport
   Deoxyguanosine-5'-Diphosphate [mitochondrion] + Deoxythymidine-5'-Triphosphate [cytoplasm] => Deoxyguanosine-5'-Diphosphate [cytoplasm] + Deoxythymidine-5'-Triphosphate [mitochondrion]
   Genes: SLC25A19
   Evidence: PMID 11226231

329. Transport of dCTP via dGDP Antiport
   Deoxycytidine-5'-Triphosphate [cytoplasm] + Deoxyguanosine-5'-Diphosphate [mitochondrion] => Deoxyguanosine-5'-Diphosphate [cytoplasm] + Deoxycytidine-5'-Triphosphate [mitochondrion]
   Genes: SLC25A19
   Evidence: PMID 11226231

330. Transport of dGTP via dGDP Antiport
   Deoxyguanosine-5'-Triphosphate [cytoplasm] + Deoxyguanosine-5'-Diphosphate [mitochondrion] => Deoxyguanosine-5'-Diphosphate [cytoplasm] + Deoxyguanosine-5'-Triphosphate [mitochondrion]
   Genes: SLC25A19
   Evidence: PMID 11226231

331. Transport of dATP via dGDP Antiport
   Deoxyadenosine Triphosphate [cytoplasm] + Deoxyguanosine-5'-Diphosphate [mitochondrion] => Deoxyguanosine-5'-Diphosphate [cytoplasm] + Deoxyadenosine Triphosphate [mitochondrion]
   Genes: SLC25A19
   Evidence: PMID 11226231

332. Transport of Lysine  via Ornithine Carrier, Mitochondrial
   H+ [mitochondrion] + L-Lysine [cytoplasm] <=> H+ [cytoplasm] + L-Lysine [mitochondrion]
   Genes: SLC25A2 or SLC25A15
   Evidence: PMID 14598172

333. Mitochondrial Carrier (Mc) Tcdb:2.A.29.19.1
   H+ [cytoplasm] + L-Lysine [mitochondrion] + L-Arginine [cytoplasm] => H+ [mitochondrion] + L-Lysine [cytoplasm] + L-Arginine [mitochondrion]
   Genes: SLC25A2
   Evidence: PMID 14598172

334. Tcdb:2.A.1.13.5 Tcdb:2.A.1.13.1
   H+ [cytoplasm] + 2-Oxobutanoate [cytoplasm] => H+ [mitochondrion] + 2-Oxobutanoate [mitochondrion]
   Genes: SLC16A7 or SLC16A1
   Evidence: PMID 12107270, 12739169, 12829793, 17245649, 18375207, 8476015, 8557697, 9786900

335. Tcdb:2.A.1.13.5 Tcdb:2.A.1.13.1
   H+ [cytoplasm] + 2-Oxobutanoate [mitochondrion] => H+ [mitochondrion] + 2-Oxobutanoate [cytoplasm]
   Genes: SLC16A7 or SLC16A1
   Evidence: PMID 17603022, 6240978, 7876265

Subsystem: Transport, mitochondrial